Fatty acid activation in an organism or community that the file does not name
Subsystem of SRR9220335.asm1 (Gibbons-Lab/2021_microbiome_course_data), a genome-scale metabolic model of an organism or community that the file does not name. It holds 7 reactions and 7 genes.
The model file names no subsystems; reactions are grouped by the subsystem or pathway that their identifiers have in BiGG, VMH, KEGG or MetaCyc, so a group may be only a fragment of its pathway.

- ATP + CoA + Hexadecanoate (n-C16:0) -> AMP + Palmitoyl-CoA (n-C16:0CoA) + Diphosphate in the cytosol. Fatty acid  CoA ligase  hexadecanoate (EC 6.2.1.3), encoded by k141_116_153 or k141_169_158 or k141_169_263 or k141_51_8 or k141_58_4 or k141_90_15.
- ATP + CoA + Hexadecenoate (n-C16:1) -> AMP + Hexadecenoyl-CoA (n-C16:1CoA) + Diphosphate in the cytosol. Fatty acid  CoA ligase  hexadecenoate, encoded by k141_116_153 or k141_169_158 or k141_169_263 or k141_51_8 or k141_90_15.
- ATP + CoA + Octadecanoate (n-C18:0) -> AMP + Diphosphate + Stearoyl-CoA (n-C18:0CoA) in the cytosol. Fatty acid  CoA ligase  octadecanoate (EC 6.2.1.3), encoded by k141_116_153 or k141_169_158 or k141_51_8 or k141_90_15.
- ATP + CoA + Octadecenoate (n-C18:1) -> AMP + Octadecenoyl-CoA (n-C18:1CoA) + Diphosphate in the cytosol. Fatty acid  CoA ligase  octadecenoate, encoded by k141_116_153 or k141_169_158 or k141_169_263 or k141_51_8 or k141_58_4 or k141_66_40 or k141_90_15.
- ATP + CoA + Vaccenic acid -> AMP + Diphosphate + Vaccenyl coenzyme A in the cytosol. Fatty-acid--CoA ligase, encoded by k141_169_158.
- ATP + CoA + Linoleic acid (all cis C18:2) n-6 -> AMP + Linoleic coenzyme A + Diphosphate in the cytosol. Linoleic acid:CoA ligase (AMP-forming) (EC 6.2.1.3), encoded by k141_116_153 or k141_169_158 or k141_51_8 or k141_90_15.
- ATP + CoA + Octanoate (n-C8:0) -> AMP + Octanoyl-CoA (n-C8:0CoA) + Diphosphate in the cytosol. Fatty-acid--CoA ligase (octanoate) (EC 6.2.1.3), encoded by k141_116_153 or k141_169_158 or k141_51_8 or k141_58_4 or k141_90_15.

Genes: k141_116_153, k141_169_158, k141_169_263, k141_51_8, k141_58_4, k141_90_15, k141_66_40